One subsystem of Lactobacillus reuteri strain KLR2003 (Tjmoutinho/Lactobacillus), a genome-scale metabolic model of Limosilactobacillus reuteri: 7 reactions and 4 genes.
The model file names no subsystems; reactions are grouped by the subsystem or pathway that their identifiers have in BiGG, VMH, KEGG or MetaCyc, so a group may be only a fragment of its pathway.

reaction | equation | compartment | EC | gene rule | PMID
UDP-N-acetylmuramoyl-L-alanyl-D-glutamate:L-lysine gamma-ligase (ADP-forming) | ATP + L-Lysine + UDP-N-acetylmuramoyl-L-alanyl-D-glutamate ⇌ ADP + Phosphate + H+ + UDP-N-acetylmuramoyl-L-alanyl-D-glutamyl-L-lysine | cytosol | 6.3.2.7 | 1598_._297_._peg_._1170 | -
Undecaprenyl-diphosphate phosphohydrolase | H2O + Bactoprenyl diphosphate → Phosphate + 2 H+ + Undecaprenylphosphate | cytosol | 3.6.1.27 | - | -
UDPMurAc(oyl-L-Ala-D-gamma-Glu-L-Lys-D-Ala-D-Ala):undecaprenyl-phosphate phospho-N-acetylmuramoyl-pentapeptide-transferase | Undecaprenylphosphate + UDPMurAc(oyl-L-Ala-D-gamma-Glu-L-Lys-D-Ala-D-Ala) ⇌ UMP + MurAc(oyl-L-Ala-D-gamma-Glu-L-Lys-D-Ala-D-Ala)-diphospho- undecaprenol | cytosol | 2.7.8.13 | 1598_._297_._peg_._1390 | -
UDP-N-acetylmuramoyl-L-alanyl-gamma-D-glutamyl-meso-2,6-diaminopimeloyl-D-alanyl-D-alanine:undecaprenyl-phosphate phospho-N-acetylmuramoyl-pentapeptide-transferase | Undecaprenylphosphate + UDP-N-acetylmuramoyl-L-alanyl-D-glutamyl-6-carboxy-L-lysyl-D-alanyl- D-alanine ⇌ UMP + Undecaprenyl-diphospho-N-acetylmuramoyl-L-alanyl-D-glutamyl-meso-2-6-diaminopimeloyl-D-alanyl-D-alanine | cytosol | 2.7.8.13 | 1598_._297_._peg_._1390 | -
UDP-N-acetyl-D-glucosamine:undecaprenyl-diphospho-N-acetylmuramoyl-L-alanyl-gamma-D-glutamyl-meso-2,6-diaminopimeloyl-D-alanyl-D-alanine 4-beta-N-acetylglucosaminlytransferase | UDP-N-acetylglucosamine + Undecaprenyl-diphospho-N-acetylmuramoyl-L-alanyl-D-glutamyl-meso-2-6-diaminopimeloyl-D-alanyl-D-alanine ⇌ UDP + Undecaprenyl-diphospho-N-acetylmuramoyl--N-acetylglucosamine-L-ala-D-glu-meso-2-6-diaminopimeloyl-D-ala-D-ala | cytosol | 2.4.1.227 | 1598_._297_._peg_._1388 | -
UDP-N-acetyl-D-glucosamine:N-acetyl-alpha-D-muramyl(oyl-L-Ala-gamma-D-Glu-L-Lys-D-Ala-D-Ala)-diphosphoundecaprenol 4-beta-N-acetylglucosaminlytransferase | UDP-N-acetylglucosamine + MurAc(oyl-L-Ala-D-gamma-Glu-L-Lys-D-Ala-D-Ala)-diphospho- undecaprenol ⇌ UDP + Undecaprenyl-diphospho-N-acetylmuramoyl-(N-acetylglucosamine)-L-alanyl-gamma-D-glutamyl-L-lysyl-D-alanyl-D-alanine | cytosol | 2.4.1.227 | 1598_._297_._peg_._1388 | -
Undecaprenyl-diphospho-N-acetylmuramoyl-(N-acetylglucosamine)-L-alanyl-gamma-D-glutamyl-L-lysyl-D-alanyl-D-alanine:ammonia ligase (ADP-forming) | ATP + NH3 + Undecaprenyl-diphospho-N-acetylmuramoyl-(N-acetylglucosamine)-L-alanyl-gamma-D-glutamyl-L-lysyl-D-alanyl-D-alanine → ADP + Phosphate + H+ + Undecaprenyl-diphospho-N-acetylmuramoyl-(N-acetylglucosamine)-L-alanyl-D-isoglutaminyl-L-lysyl-D-alanyl-D-alanine | cytosol | 6.3.5.- | 1598_._297_._peg_._1162 | -

Genes: 1598_._297_._peg_._1388, 1598_._297_._peg_._1390, 1598_._297_._peg_._1170, 1598_._297_._peg_._1162

Subsystem: Peptidoglycan biosynthesis